Valine, leucine and isoleucine degradation in Myroides injenensis M09-0166
Subsystem of 1008457.3 (emmamglass/ProbioticsAndWomensHealth), a genome-scale metabolic model of Myroides injenensis M09-0166. It holds 22 reactions and 23 genes.
The model file names no subsystems; reactions are grouped by the subsystem or pathway that their identifiers have in BiGG, VMH, KEGG or MetaCyc, so a group may be only a fragment of its pathway.
Gene identifiers with a prefix, such as ngv:CDO52_07320, appear to be sequence matches in KEGG and can belong to other species.

1. (2S,3S)-3-hydroxy-2-methylbutanoyl-CoA:NAD+ oxidoreductase (rxn35545_c), EC 1.1.1.178, 1.1.1.35
   2-methyl-3-hydroxy-butyryl-CoA + NAD ⇌ 2-Methylacetoacetyl-CoA + NADH + H+  (cytosol)
   Genes: ngv:CDO52_07320

2. Acetyl-Coa C-Acyltransferase (rxn33120_c), EC 2.3.1.16, 2.3.1.9
   CoA + 2-Methylacetoacetyl-CoA ⇌ Acetyl-CoA + Propionyl-CoA  (cytosol)
   Genes: mpw:MPR_1455

3. Propionyl-Coa Carboxylase (rxn20619_c), EC 6.4.1.3
   ATP + Propionyl-CoA + H2CO3 → ADP + Phosphate + H+ + D-methylmalonyl-CoA  (cytosol)
   Genes: myr:MYRA21_0957 or fin:KQS_09725

4. Methylmalonyl-Coa Epimerase (rxn01996_c), EC 5.1.99.1
   L-methylmalonyl-CoA ⇌ D-methylmalonyl-CoA  (cytosol)
   Genes: fsn:GS03_00442

5. (S)-3-Hydroxyisobutyryl-CoA hydro-lyase (rxn02949_c), EC 4.2.1.17
   Methacrylyl-CoA + H2O ⇌ (S)-3-Hydroxyisobutyryl-CoA  (cytosol)
   Genes: ngv:CDO52_07320 or spor:SporoP33_05790

6. 3-Hydroxy-2-methylpropanoate:NAD+ oxidoreductase (rxn35544_c), EC 1.1.1.31, 1.1.1.35
   (2R)-3-hydroxy-2-methylpropanoate + NAD ⇌ (2S)-2-methyl-3-oxopropanoate + NADH + H+  (cytosol)
   Genes: ngv:CDO52_07320 or myr:MYRA21_0181 or agg:C1N71_08175

7. Unsaturated Acyl-Coa Hydratase (rxn37861_c), EC 4.2.1.17
   2-methyl-3-hydroxy-butyryl-CoA ⇌ Tiglyl-CoA + H2O  (cytosol)
   Genes: ngv:CDO52_07320 or spor:SporoP33_05790

8. Isovaleryl-Coa Dehydrogenase (rxn27956_c), EC 1.3.8.4, 1.3.99.10, 1.3.99.3
   Isovaleryl-CoA + FAD ⇌ FADH2 + Dimethylacryloyl-CoA  (cytosol)
   Genes: sphz:E3D81_05400

9. Enoyl-Coa Hydratase, 3-Hydroxyisovaleryl-Coa Forming (rxn35541_c), EC 4.2.1.17
   Dimethylacryloyl-CoA + H2O ⇌ 3-Hydroxyisovaleryl-CoA  (cytosol)
   Genes: ngv:CDO52_07320 or spor:SporoP33_05790

10. Beta-Methylcrotonyl-Coa Carboxylase (rxn27997_c), EC 6.4.1.4
   H2CO3 + ATP + Dimethylacryloyl-CoA → 3-Methylglutaconyl-CoA + ADP + Phosphate + H+  (cytosol)
   Genes: mpw:MPR_2641

11. Methylglutaconyl-Coa Hydratase (rxn32471_c), EC 4.2.1.18
   HMG-CoA ⇌ H2O + 3-Methylglutaconyl-CoA  (cytosol)
   Genes: myr:MYRA21_1421

12. (S)-Methylmalonate semialdehyde:NAD+ oxidoreductase (rxn32720_c), EC 1.2.1.3
   3-Oxo-2-methylpropanoate + H2O + NAD ⇌ Methylmalonate + NADH + 2 H+  (cytosol)
   Genes: myr:MYRA21_1077

13. Valine Transaminase (rxn38055_c), EC 2.6.1.42, 2.6.1.6
   L-Valine + 2-Oxoglutarate ⇌ L-Glutamate + 3-Methyl-2-oxobutanoate  (cytosol)
   Genes: mpw:MPR_2536 or myr:MYRA21_2056

14. Isoleucine Transaminase (rxn38053_c), EC 2.6.1.42
   L-Isoleucine + 2-Oxoglutarate ⇌ L-Glutamate + 3MOP  (cytosol)
   Genes: mpw:MPR_2536 or myr:MYRA21_2056

15. BRANCHED-CHAINAMINOTRANSFERLEU-RXN (rxn38054_c), EC 2.6.1.42, 2.6.1.6, 2.6.1.67
   L-Leucine + 2-Oxoglutarate ⇌ L-Glutamate + 4MOP  (cytosol)
   Genes: mpw:MPR_2536 or myr:MYRA21_2056

16. 3-methyl-2-oxobutanoate dehydrogenase, 4-Methyl-2-oxopentanoate transforming (rxn35554_c), EC 1.2.4.4
   4MOP + TPP + H+ ⇌ 3-Methyl-1-hydroxybutyl-TPP + CO2  (cytosol)
   Genes: mpw:MPR_1189 or vbs:EGM51_15505 or sta:STHERM_c19760 or stq:Spith_2022 or ran:Riean_0386

17. L-leucine:NAD+ oxidoreductase(deaminating) (rxn00804_c), EC 1.4.1.9
   L-Leucine + H2O + NAD ⇌ 4MOP + NADH + NH3 + H+  (cytosol)
   Genes: mod:AS202_08080

18. 3-methyl-2-oxobutanoate dehydrogenase, 3-Methyl-2-oxopentanoate transforming (rxn35553_c), EC 1.2.4.4
   3MOP + TPP + H+ ⇌ 2-Methyl-1-hydroxybutyl-TPP + CO2  (cytosol)
   Genes: mpw:MPR_1189 or vbs:EGM51_15505 or sta:STHERM_c19760 or stq:Spith_2022 or ran:Riean_0386

19. 3-methyl-2-oxobutanoate dehydrogenase (rxn35549_c), EC 1.2.4.4
   TPP + H+ + 3-Methyl-2-oxobutanoate ⇌ CO2 + 2-Methyl-1-hydroxypropyl-TPP  (cytosol)
   Genes: mpw:MPR_1189 or vbs:EGM51_15505 or sta:STHERM_c19760 or stq:Spith_2022 or ran:Riean_0386

20. 3-methyl-2-oxobutanoate dehydrogenase, 2-Methyl-1-hydroxypropyl-ThPP transforming (rxn35551_c), EC 1.2.4.4
   2-Methyl-1-hydroxypropyl-TPP + Lipoamide ⇌ TPP + S-(2-Methylpropionyl)-dihydrolipoamide  (cytosol)
   Genes: mpw:MPR_1189 or vbs:EGM51_15505 or sta:STHERM_c19760 or stq:Spith_2022 or ran:Riean_0386

21. L-Valine:NAD+ oxidoreductase(deaminating) (rxn01045_c), EC 1.4.1.-, 1.4.1.23, 1.4.1.9
   H2O + NAD + L-Valine ⇌ NADH + NH3 + H+ + 3-Methyl-2-oxobutanoate  (cytosol)
   Genes: mod:AS202_08080

22. (R)-Methylmalonyl-Coa Coa-Carbonylmutase (rxn20202_c), EC 5.4.99.2
   L-methylmalonyl-CoA ⇌ Succinyl-CoA  (cytosol)
   Genes: mod:AS202_09295 or pfla:Pflav_041560 or mpw:MPR_0745